One subsystem of 717960.3 (emmamglass/PATHGENN), a genome-scale metabolic model of Faecalitalea cylindroides T2-87: 4 reactions and 2 genes.
The model file names no subsystems; reactions are grouped by the subsystem or pathway that their identifiers have in BiGG, VMH, KEGG or MetaCyc, so a group may be only a fragment of its pathway.
Gene identifiers with a prefix, such as sar:SAR0971, appear to be sequence matches in KEGG and can belong to other species.

- Aldophosphamide + GSH <=> 4-Glutathionyl cyclophosphamide + H2O in the cytosol. 4-Glutathionyl Cyclophosphamide Hydrolase (EC 2.5.1.18), encoded by sar:SAR0971.
- 2-Phenyl-1,3-propanediol monocarbamate + NAD <=> 3-Carbamoyl-2-phenylpropionaldehyde + NADH + H+ in the cytosol. 2-phenyl-1,3-propanediol monocarbamate:NAD+ oxidoreductase (EC 1.1.1.1), encoded by eel:EUBELI_01490.
- 4-Hydroxy-5-phenyltetrahydro-1,3-oxazin-2-one + NAD => 5-Phenyl-1,3-oxazinane-2,4-dione + NADH + H+ in the cytosol. 4-hydroxy-5-phenyltetrahydro-1,3-oxazin-2-one:NAD+ oxidoreductase (EC 1.1.1.1), encoded by eel:EUBELI_01490.
- NADH + H+ + Aldophosphamide <=> Alcophosphamide + NAD in the cytosol. alcophosphamide:NAD+ oxidoreductase (EC 1.1.1.1), encoded by eel:EUBELI_01490.

Subsystem: Drug metabolism - cytochrome P450